One subsystem of Path2Models BMID000000141485, a genome-scale metabolic model of Rickettsia typhi str. B9991CWPP: 1 reaction and 1 gene.
The model assigns no subsystems; reactions are grouped by the KEGG pathway of their KEGG reaction, so a group may be only a fragment of its pathway. Arrows are two-way because the pipeline did not curate directions.

1. acyl-CoA:1-acyl-sn-glycerol-3-phosphate 2-O-acyltransferase, EC 2.3.1.51
   a 1,2-diacylglycerol-3-phosphate + CoA <=> 1-acyl-sn-glycerol 3-phosphate + acyl-CoA  (intracellular)
   Genes: RTB9991CWPP_02245

Subsystem: Glycerolipid metabolism